Citric Acid Cycle in an organism or community that the file does not name
Subsystem of P2_F2 (Mvgnu/glyclact), a genome-scale metabolic model of an organism or community that the file does not name. It holds 10 reactions and 16 genes.
The model file names no subsystems; reactions are grouped by the subsystem or pathway that their identifiers have in BiGG, VMH, KEGG or MetaCyc, so a group may be only a fragment of its pathway.

1. Fumarase, EC 4.2.1.2
   Fumarate + H2O <=> L-Malate  (cytosol)
   Genes: GBIGEBHN_03426

2. Malate dehydrogenase, EC 1.1.1.299, 1.1.1.37
   L-Malate + NAD+ <=> H+ + NADH + Oxaloacetate  (cytosol)
   Genes: GBIGEBHN_00518 or GBIGEBHN_04140

3. Citrate synthase, EC 2.3.3.1, 2.3.3.16, 2.3.3.3
   Acetyl-CoA + H2O + Oxaloacetate => Citrate + CoA + H+  (cytosol)
   Genes: GBIGEBHN_02482

4. Aconitase (half-reaction A, Citrate hydro-lyase), EC 4.2.1.3
   Citrate <=> Cis-Aconitate + H2O  (cytosol)
   Genes: GBIGEBHN_00949 or GBIGEBHN_01874

5. Aconitase (half-reaction B, Isocitrate hydro-lyase), EC 4.2.1.3
   Cis-Aconitate + H2O <=> Isocitrate  (cytosol)
   Genes: GBIGEBHN_00949 or GBIGEBHN_01874

6. Isocitrate dehydrogenase (NADP), EC 1.1.1.42
   Isocitrate + NADP+ <=> 2-Oxoglutarate + CO2 + NADPH  (cytosol)
   Genes: GBIGEBHN_03804 or GBIGEBHN_03908 or GBIGEBHN_04216

7. 2-Oxogluterate dehydrogenase, EC 1.2.1.52, 1.2.4.2, 1.8.1.4, 2.3.1.61
   2-Oxoglutarate + CoA + NAD+ => CO2 + NADH + Succinyl-CoA  (cytosol)
   Genes: GBIGEBHN_00947 and GBIGEBHN_02626 and GBIGEBHN_02627

8. Succinyl-CoA synthetase (ADP-forming), EC 6.2.1.5
   ATP + CoA + Succinate <=> ADP + Phosphate + Succinyl-CoA  (cytosol)
   Genes: GBIGEBHN_02624 and GBIGEBHN_02625

9. Malate dehydrogenase (ubiquinone 8 as acceptor)
   L-Malate + Ubiquinone-8 => Oxaloacetate + Ubiquinol-8  (cytosol)
   Genes: GBIGEBHN_01225 or GBIGEBHN_02253

10. Malate dehydrogenase (menaquinone 8 as acceptor)
   L-Malate + Menaquinone 8 => Menaquinol 8 + Oxaloacetate  (cytosol)
   Genes: GBIGEBHN_02253